1262751.0 (lanl/friendlyNets): Riboflavin metabolism
Organism: Bacteroides sp. CAG:770
6 reactions and 1 gene.
The model file names no subsystems; reactions are grouped by the subsystem or pathway that their identifiers have in BiGG, VMH, KEGG or MetaCyc, so a group may be only a fragment of its pathway.

- 3 H2O + GTP → 2,5-Diamino-6-(5'-phosphoribosylamino)-4-pyrimidineone + PPi + Formate + 3 H+ in the cytosol. GTP 7,8-8,9-dihydrolase (diphosphate-forming) (EC 3.5.4.25), no gene assigned.
- NADH + H+ + 2,5-Diamino-6-(5'-phosphoribosylamino)-4-pyrimidineone → 2,5-diamino-6-ribitylamino-4(3H)-pyrimidinone 5'-phosphate + NAD in the cytosol. 2,5-diamino-6-(5-phospho-D-ribitylamino)pyrimidin-4(3H)-one:NAD+ 1'-oxidoreductase (EC 1.1.1.302), no gene assigned.
- H2O + H+ + 2,5-diamino-6-ribitylamino-4(3H)-pyrimidinone 5'-phosphate → NH3 + 5-Amino-6--5-phosphoribitylaminouracil in the cytosol. 2,5-diamino-6-ribitylamino-4(3H)-pyrimidinone 5'-phosphate deaminase (EC 3.5.4.-), no gene assigned.
- 2 6-7-Dimethyl-8--1-D-ribityllumazine + H+ → 4--1-D-Ribitylamino-5-aminouracil + Riboflavin in the cytosol. 6,7-Dimethyl-8-(1-D-ribityl)lumazine:6,7-dimethyl-8-(1-D-ribityl)lumazine 2,3-butanediyltransferase (EC 2.5.1.9), no gene assigned.
- Riboflavin + ATP → FMN + ADP + H+ in the cytosol. ATP:riboflavin 5'-phosphotransferase (EC 2.7.1.26), encoded by CDC64217.1.
- ATP + FMN → PPi + FAD in the cytosol. ATP:FMN adenylyltransferase (EC 2.7.7.2), encoded by CDC64217.1.